Cardiolipin Biosynthesis CL(10:0/18:2(9Z,11Z)/i-22:0/i-24:0) (SMP0178860, PW180552)

Organism: Homo sapiens
Category: Metabolic

Summary
Cardiolipin (CL) is an important component of the inner mitochondrial membrane where it constitutes about 20% of the total lipid composition. It is essential for the optimal function of numerous enzymes that are involved in mitochondrial energy metabolism (Wikipedia). Cardiolipin biosynthesis occurs mainly in the mitochondria, but there also exists an alternative synthesis route for CDP-diacylglycerol that takes place in the endoplasmic reticulum. This second route may supplement this pathway. All membrane-localized enzymes are coloured dark green in the image. First, dihydroxyacetone phosphate (or glycerone phosphate) from glycolysis is used by the cytosolic enzyme glycerol-3-phosphate dehydrogenase [NAD(+)] to synthesize sn-glycerol 3-phosphate. Second, the mitochondrial outer membrane enzyme glycerol-3-phosphate acyltransferase esterifies an acyl-group to the sn-1 position of sn-glycerol 3-phosphate to form 1-acyl-sn-glycerol 3-phosphate (lysophosphatidic acid or LPA). Third, the enzyme 1-acyl-sn-glycerol-3-phosphate acyltransferase converts LPA into phosphatidic acid (PA or 1,2-diacyl-sn-glycerol 3-phosphate) by esterifying an acyl-group to the sn-2 position of the glycerol backbone. PA is then transferred to the inner mitochondrial membrane to continue cardiolipin synthesis. Fourth, magnesium-dependent phosphatidate cytidylyltransferase catalyzes the conversion of PA into CDP-diacylglycerol. Fifth, CDP-diacylglycerol--glycerol-3-phosphate 3-phosphatidyltransferase synthesizes phosphatidylglycerophosphate (PGP). Sixth, phosphatidylglycerophosphatase and protein-tyrosine phosphatase dephosphorylates PGP to form phosphatidylglycerol (PG). Last, cardiolipin synthase catalyzes the synthesis of cardiolipin by transferring a phosphatidyl group from a second CDP-diacylglycerol to PG. It requires a divalent metal cation cofactor.

Proteins
Glycerol-3-phosphate dehydrogenase [NAD(+)], cytoplasmic (GPD1, P21695); 1-Acyl-sn-glycerol-3-phosphate acyltransferase epsilon (AGPAT5, Q9NUQ2); Phosphatidate cytidylyltransferase 2 (CDS2, O95674); CDP-diacylglycerol--glycerol-3-phosphate 3-phosphatidyltransferase, mitochondrial (PGS1, Q32NB8); Phosphatidylglycerophosphatase and protein-tyrosine phosphatase 1 (PTPMT1, Q8WUK0); Cardiolipin synthase (CRLS1, Q9UJA2); Glycerol-3-phosphate acyltransferase

Genes in the diagram
GPAM

Metabolites
(9Z,11Z)-Octadecadienoyl-CoA; CDP-DG(i-22:0/i-24:0); Coenzyme A; Cytidine monophosphate; Cytidine triphosphate; Decanoyl-CoA; Dihydroxyacetone phosphate; Glycerol 3-phosphate; Hydrogen Ion; LysoPA(10:0/0:0); NAD; NADH; PG(16:0/16:0); Phosphate; Pyrophosphate; Water

Reactions among these elements
1. Dihydroxyacetone phosphate + NADH => Glycerol 3-phosphate + NAD; catalyst: Glycerol-3-phosphate dehydrogenase [NAD(+)], cytoplasmic (GPD1)
2. Decanoyl-CoA + Glycerol 3-phosphate => Coenzyme A + LysoPA(10:0/0:0); catalyst: Glycerol-3-phosphate acyltransferase (GPAM), glycerol-3-phosphate acyltransferase

References
PMID 16678169, PMID 21173190, PMID 22409430, PMID 18238778, PMID 24549054, PMID 7772607, PMID 14702039, PMID 17974005